XR_BR (itsamit/BovineGut): Drug metabolism - cytochrome P450
Organism: an organism or community that the file does not name
3 reactions and 1 gene.
The model file names no subsystems; reactions are grouped by the subsystem or pathway that their identifiers have in BiGG, VMH, KEGG or MetaCyc, so a group may be only a fragment of its pathway.

1. 4-hydroxy-5-phenyltetrahydro-1,3-oxazin-2-one:NAD+ oxidoreductase, EC 1.1.1.1
   4-Hydroxy-5-phenyltetrahydro-1,3-oxazin-2-one + NAD ⇌ 5-Phenyl-1,3-oxazinane-2,4-dione + NADH + H+  (c0br)
   Genes: fig|6666666.1104739.peg.953

2. alcophosphamide:NAD+ oxidoreductase, EC 1.1.1.1
   Aldophosphamide + NADH + H+ ⇌ Alcophosphamide + NAD  (c0br)
   Genes: fig|6666666.1104739.peg.953

3. 2-phenyl-1,3-propanediol monocarbamate:NAD+ oxidoreductase, EC 1.1.1.1
   2-Phenyl-1,3-propanediol monocarbamate + NAD ⇌ 3-Carbamoyl-2-phenylpropionaldehyde + NADH + H+  (c0br)
   Genes: fig|6666666.1104739.peg.953